One subsystem of AGORA2 Bacillus thuringiensis serovar kurstaki str HD73, a genome-scale metabolic model of Bacillus thuringiensis serovar kurstaki str HD73, version 2.01: 4 reactions and 4 genes.

reaction | equation | compartment | EC | gene rule | PMID
Dimethylallyltranstransferase | Dimethylallyl diphosphate + Isopentenyl diphosphate => Geranyl diphosphate + Diphosphate | cytosol | 2.5.1.1 | unknown genes and HD73_RS22310 | -
Geranyltranstransferase | Geranyl diphosphate + Isopentenyl diphosphate => Farnesyl diphosphate + Diphosphate | cytosol | 2.5.1.10 | unknown genes and HD73_RS22310 | -
Farnesyltranstransferase | Farnesyl diphosphate + Isopentenyl diphosphate => 2-trans,6-trans,10-trans-geranylgeranyl diphosphate(3-) + Diphosphate | cytosol | 2.5.1.29 | HD73_RS09035 or HD73_RS09025 | -
Farnesyltranstransferase (Trans, Trans, Cis-Geranylgeranyl Diphosphate-Generating) | Farnesyl diphosphate + Isopentenyl diphosphate => Diphosphate + trans,trans,cis-Geranylgeranyl diphosphate | cytosol | 2.5.1.- | HD73_RS20420 | -

Genes: HD73_RS22310, HD73_RS09035, HD73_RS09025, HD73_RS20420

Subsystem: Cholesterol metabolism